Path2Models BMID000000142346: Alanine, aspartate and glutamate metabolism
Organism: Alteromonas macleodii ATCC 27126
29 reactions and 30 genes.
The model assigns no subsystems; reactions are grouped by the KEGG pathway of their KEGG reaction, so a group may be only a fragment of its pathway. Arrows are two-way because the pipeline did not curate directions.

reaction | equation | compartment | EC | gene rule | PMID
5-phosphoribosylamine:diphosphate phospho-alpha-D-ribosyltransferase (glutamate-amidating) | H2O + L-glutamine zwitterion + 5-phosphoribosyl diphosphate <-> diphosphate(3-) + 5-phosphonato-D-ribosylaminium(1-) + L-glutamate | intracellular | 2.4.2.14 | MASE_11650 | -
hydrogen-carbonate:L-glutamine amido-ligase (ADP-forming, carbamate-phosphorylating) | H2O + 2 ATP + L-glutamine zwitterion + bicarbonate <-> 2 H(+) + carbamoyl phosphate(2-) + 2 ADP + L-glutamate + phosphate | intracellular | 6.3.5.5 | MASE_04785 or MASE_06675 or MASE_06680 | -
carbamoyl-phosphate:L-aspartate carbamoyltransferase | H(+) + N-carbamoyl-L-aspartate(2-) + phosphate <-> carbamoyl phosphate(2-) + L-aspartate(1-) | intracellular | 2.1.3.2 | MASE_01590 | -
IMP:L-aspartate ligase (GDP-forming) | H(+) + IMP(2-) + L-aspartate(1-) + GTP <-> 2 H(+) + GDP(2-) + N(6)-(1,2-dicarboxylatoethyl)-AMP(4-) + phosphate | intracellular | 6.3.4.4 | MASE_02120 | -
N6-(1,2-dicarboxyethyl)AMP AMP-lyase (fumarate-forming) | AMP + fumarate(2-) <-> N(6)-(1,2-dicarboxylatoethyl)-AMP(4-) | intracellular | 4.3.2.2 | MASE_08480 | -
N-Acetyl-L-aspartate amidohydrolase | H2O + N-acetyl-L-aspartate(2-) <-> acetate + L-aspartate(1-) | intracellular | 3.5.1.15 | MASE_14085 | -
L-aspartate:L-glutamine amido-ligase (AMP-forming) | H2O + ATP + L-glutamine zwitterion + L-aspartate(1-) <-> H(+) + diphosphate(3-) + AMP + L-asparagine zwitterion + L-glutamate | intracellular | 6.3.5.4 | MASE_05690 or MASE_13165 or MASE_13210 or MASE_08575 or MASE_14825 or MASE_14830 | -
L-Asparagine amidohydrolase | NH4(+) + L-aspartate(1-) <-> L-asparagine zwitterion + H2O | intracellular | 3.5.1.1, 3.5.1.38, 3.5.5.4 | MASE_08575 or MASE_05690 or MASE_13165 or MASE_13210 | -
L-aspartate:ammonia ligase (AMP-forming) | H(+) + diphosphate(3-) + AMP + L-asparagine zwitterion <-> NH4(+) + ATP + L-aspartate(1-) | intracellular | 6.3.1.1, 6.3.5.4 | MASE_05690 or MASE_08575 or MASE_13165 or MASE_13210 | -
aspartate racemase | D-aspartate(1-) <-> L-aspartate(1-) | intracellular | 5.1.1.13 | MASE_19270 | -
L-Aspartic acid:oxygen oxidoreductase (deaminating) | H2O + dioxygen + L-aspartate(1-) <-> NH4(+) + hydrogen peroxide + oxaloacetate | intracellular | 1.4.3.15, 1.4.3.16, 1.4.3.2 | MASE_12525 | -
L-Alanine:NAD+ oxidoreductase (deaminating) | H2O + L-alanine zwitterion + NAD(+) <-> H(+) + NADH(2-) + NH4(+) + pyruvate | intracellular | 1.4.1.1 | MASE_10065 or MASE_09565 | -
Succinate-semialdehyde:NAD+ oxidoreductase | 2 H(+) + NADH(2-) + succinate(2-) <-> 4-oxobutanoate + H2O + NAD(+) | intracellular | 1.2.1.16, 1.2.1.24 | MASE_18990 | -
L-glutamate:NAD+ oxidoreductase (transaminating) | H(+) + NADH(2-) + 2-oxoglutarate + L-glutamine zwitterion <-> NAD(+) + 2 L-glutamate | intracellular | 1.4.1.14 | MASE_14825 or MASE_14830 or MASE_08720 or MASE_09635 or MASE_05690 or MASE_13165 or MASE_13210 | -
L-Glutamate:NADP+ oxidoreductase (transaminating) | H(+) + 2-oxoglutarate + L-glutamine zwitterion + NADPH <-> NADP(+) + 2 L-glutamate | intracellular | 1.4.1.13 | MASE_14825 or MASE_14830 or MASE_08720 or MASE_09635 or MASE_05690 or MASE_13165 or MASE_13210 | -
L-glutamate:NAD+ oxidoreductase (deaminating) | H2O + NAD(+) + L-glutamate <-> H(+) + NADH(2-) + NH4(+) + 2-oxoglutarate | intracellular | 1.4.1.2, 1.4.1.3, 1.4.1.4 | MASE_09635 or MASE_08720 or MASE_14825 or MASE_14830 | -
L-Glutamate:NADP+ oxidoreductase (deaminating) | H2O + NADP(+) + L-glutamate <-> H(+) + NH4(+) + 2-oxoglutarate + NADPH | intracellular | 1.4.1.13, 1.4.1.2, 1.4.1.3, 1.4.1.4 | MASE_08720 or MASE_09635 or MASE_14825 or MASE_14830 | -
L-Alanine:2-oxoglutarate aminotransferase | pyruvate + L-glutamate <-> 2-oxoglutarate + L-alanine zwitterion | intracellular | 2.6.1.2 | MASE_09565 or MASE_10065 | -
L-Alanine:glyoxylate aminotransferase | pyruvate + glycine <-> L-alanine zwitterion + glyoxylate | intracellular | 2.6.1.44 | MASE_09565 or MASE_10065 | -
L-alanine:oxaloacetate aminotransferase | pyruvate + L-aspartate(1-) <-> L-alanine zwitterion + oxaloacetate | intracellular | 2.6.1.12 | MASE_09565 or MASE_10065 | -
L-Glutamate:ammonia ligase (ADP-forming) | H(+) + L-glutamine zwitterion + ADP + phosphate <-> NH4(+) + ATP + L-glutamate | intracellular | 6.3.1.2 | MASE_15050 or MASE_13025 | -
L-glutamate 1-carboxy-lyase (4-aminobutanoate-forming) | H(+) + L-glutamate <-> CO(2) + 4-aminobutanoate | intracellular | 4.1.1.15, 4.1.1.19 | MASE_17360 | -
L-Glutamine amidohydrolase | H2O + L-glutamine zwitterion <-> NH4(+) + L-glutamate | intracellular | 1.4.1.13, 1.4.7.1, 3.5.1.2, 3.5.1.38, 4.3.3.6, 6.3.5.4, 6.3.5.5 | MASE_13025 or MASE_15050 | -
(S)-1-pyrroline-5-carboxylate:NAD+ oxidoreductase | 2 H2O + (S)-1-pyrroline-5-carboxylate + NAD(+) <-> H(+) + NADH(2-) + L-glutamate | intracellular | 1.5.1.-, 1.5.1.12 | MASE_02445 | -
(S)-1-pyrroline-5-carboxylate:NADP+ oxidoreductase | 2 H2O + (S)-1-pyrroline-5-carboxylate + NADP(+) <-> H(+) + NADPH + L-glutamate | intracellular | 1.5.1.12 | MASE_02445 | -
L-glutamine:D-fructose-6-phosphate isomerase (deaminating) | L-glutamine zwitterion + beta-D-fructofuranose 6-phosphate(2-) <-> 2-ammonio-2-deoxy-D-glucopyranose 6-phosphate(1-) + L-glutamate | intracellular | 2.6.1.16 | MASE_13855 or MASE_18535 or MASE_09905 | -
Succinate-semialdehyde:NADP+ oxidoreductase | 2 H(+) + succinate(2-) + NADPH <-> 4-oxobutanoate + H2O + NADP(+) | intracellular | 1.2.1.16, 1.2.1.79 | MASE_18990 | -
L-Citrulline:L-aspartate ligase (AMP-forming) | H(+) + diphosphate(3-) + AMP + (N(omega)-L-arginino)succinate(1-) <-> L-citrulline zwitterion + ATP + L-aspartate(1-) | intracellular | 6.3.4.5 | MASE_01805 | -
2-(Nomega-L-arginino)succinate arginine-lyase (fumarate-forming) | L-argininium(1+) + fumarate(2-) <-> (N(omega)-L-arginino)succinate(1-) | intracellular | 4.3.2.1 | MASE_01800 | -

Genes: MASE_11650, MASE_08480, MASE_02120, MASE_04785, MASE_06675, MASE_06680, MASE_01590, MASE_14085, MASE_05690, MASE_13165, MASE_13210, MASE_08575, MASE_14825, MASE_14830, MASE_19270, MASE_12525, MASE_01805, MASE_01800, MASE_09565, MASE_10065, MASE_18990, MASE_08720, MASE_09635, MASE_17360, MASE_15050, MASE_13025, MASE_02445, MASE_13855, MASE_18535, MASE_09905